urea cycle in an organism or community that the file does not name
Subsystem of Mada85 (Talon-Jost/SynCom), a genome-scale metabolic model of an organism or community that the file does not name. It holds 4 reactions and 3 genes.

- H2O + CO2 + NH3 + 2 ATP -> Phosphate + 3 H+ + 2 ADP + Carbamoylphosphate in the cytosol. Carbon-dioxide:ammonia ligase (ADP-forming,carbamate-phosphorylating) (EC 6.3.4.16, 2.7.2.5), encoded by gnl_DSMZ_unitig_0_quiver_consensus_1835016_1831717.
- Carbamoylphosphate + Ornithine -> Phosphate + H+ + Citrulline in the cytosol. Carbamoyl-phosphate:L-ornithine carbamoyltransferase (EC 2.1.3.3), no gene assigned.
- ATP + L-Aspartate + Citrulline -> PPi + 2 H+ + AMP + L-Argininosuccinate in the cytosol. L-Citrulline:L-aspartate ligase (AMP-forming) (EC 6.3.4.5), encoded by gnl_DSMZ_unitig_0_quiver_consensus_1946682_1948106.
- L-Argininosuccinate <-> Fumarate + L-Arginine in the cytosol. 2-(Nomega-L-arginino)succinate arginine-lyase (fumarate-forming) (EC 4.3.2.1), encoded by gnl_DSMZ_unitig_0_quiver_consensus_1893723_1892323.